phenylethylamine degradation I in an organism or community that the file does not name
Subsystem of Clostridium_sp_M62 (aitorres2/Analysis-of-Metabolic-Interactions-in-a-Synthetic-Consortium-Including-Butyrogenic-Gut-Microbes), a genome-scale metabolic model of an organism or community that the file does not name. It holds 4 reactions and 2 genes.

1. Tyramine:oxygen oxidoreductase(deaminating)(flavin-containing), EC 1.4.3.4, 1.4.3.9
   H2O + O2 + Tyramine → H2O2 + NH3 + 4-Hydroxyphenylacetaldehyde  (cytosol)
   Genes: contig_33_3252_4367 or contig_35_77409_76333
   KEGG R02382; MetaNetX MNXR104996

2. Aminoacetone:oxygen oxidoreductase(deaminating)(flavin-containing), EC 1.4.3.4, 1.4.3.9
   H2O + O2 + Aminoacetone → H2O2 + NH3 + 2-Oxopropanal  (cytosol)
   Genes: contig_33_3252_4367 or contig_35_77409_76333
   KEGG R02529; MetaNetX MNXR95149

3. Phenethylamine:oxygen oxidoreductase (deaminating), EC 1.4.3.4, 1.4.3.9
   H2O + O2 + Phenethylamine → H2O2 + NH3 + alpha-Tolualdehyde  (cytosol)
   Genes: contig_33_3252_4367 or contig_35_77409_76333
   KEGG R02613; MetaNetX MNXR102461

4. 4-(2-Aminoethyl)-1,2-benzenediol:oxygen oxidoreductase(deaminating)(flavin-containing), EC 1.4.3.4, 1.4.3.9
   H2O + O2 + Dopamine → H2O2 + NH3 + Protocatechuatealdehyde  (cytosol)
   Genes: contig_33_3252_4367 or contig_35_77409_76333
   KEGG R04300; MetaNetX MNXR94989